A KEGG organism pathway
Organism: Chlamydia trachomatis Ia/SotonIa3 (Prokaryotes > Bacteria > Chlamydiota > Chlamydia)
The steps and any description are KEGG's general ones. This genome's genes are matched to them by orthology.

Reaction sequence 1 (genes listed for only part of it)
Step 1: CO2 + D-Ribulose 1,5-bisphosphate => 3-Phospho-D-glycerate. Reaction R00024. No gene is listed for this step.
Step 2: 3-Phospho-D-glycerate => 3-Phospho-D-glyceroyl phosphate. ATP + 3-Phospho-D-glycerate <=> ADP + 3-Phospho-D-glyceroyl phosphate (R01512, EC 2.7.2.3). Catalysed by phosphoglycerate kinase: SOTONIA3_00740.
Step 3: 3-Phospho-D-glyceroyl phosphate => D-Glyceraldehyde 3-phosphate. D-Glyceraldehyde 3-phosphate + Orthophosphate + NAD+ <=> 3-Phospho-D-glyceroyl phosphate + NADH + H+ (R01061, EC 1.2.1.12). Catalysed by glyceraldehyde 3-phosphate dehydrogenase (phosphorylating): SOTONIA3_00539.
Step 4: D-Glyceraldehyde 3-phosphate <=> Glycerone phosphate (R01015, EC 5.3.1.1). Catalysed by triosephosphate isomerase (TIM): SOTONIA3_00344.
Step 5: D-Glyceraldehyde 3-phosphate + Glycerone phosphate => D-Fructose 1,6-bisphosphate. D-Fructose 1,6-bisphosphate <=> Glycerone phosphate + D-Glyceraldehyde 3-phosphate (R01068, EC 4.1.2.13). Catalysed by fructose-bisphosphate aldolase, class I: SOTONIA3_00224.
Step 6: D-Fructose 1,6-bisphosphate => D-Fructose 6-phosphate. Reaction R00762. No gene is listed for this step.
Step 7: D-Fructose 6-phosphate + D-Glyceraldehyde 3-phosphate <=> D-Erythrose 4-phosphate + D-Xylulose 5-phosphate (R01067, EC 2.2.1.1). Catalysed by transketolase: SOTONIA3_00805.
Step 8: D-Erythrose 4-phosphate + Glycerone phosphate => Sedoheptulose 1,7-bisphosphate. Sedoheptulose 1,7-bisphosphate <=> Glycerone phosphate + D-Erythrose 4-phosphate (R01829, EC 4.1.2.13). Catalysed by fructose-bisphosphate aldolase, class I: SOTONIA3_00224.
Step 9: From the product of step 7: D-Erythrose 4-phosphate + D-Fructose 6-phosphate => Sedoheptulose 7-phosphate + D-Glyceraldehyde 3-phosphate. Sedoheptulose 7-phosphate + D-Glyceraldehyde 3-phosphate <=> D-Erythrose 4-phosphate + D-Fructose 6-phosphate (R08575, EC 2.2.1.2). Catalysed by transaldolase: SOTONIA3_00324.
Step 10: From the product of step 8: Sedoheptulose 1,7-bisphosphate => Sedoheptulose 7-phosphate. Reaction R01845. No gene is listed for this step.
Step 11: Sedoheptulose 7-phosphate + D-Glyceraldehyde 3-phosphate <=> D-Ribose 5-phosphate + D-Xylulose 5-phosphate (R01641, EC 2.2.1.1). Catalysed by transketolase: SOTONIA3_00805.
Step 12: D-Ribose 5-phosphate <=> D-Ribulose 5-phosphate (R01056, EC 5.3.1.6). Catalysed by ribose 5-phosphate isomerase A: SOTONIA3_00222.
Step 13: From the product of step 11: D-Xylulose 5-phosphate => D-Ribulose 5-phosphate. D-Ribulose 5-phosphate <=> D-Xylulose 5-phosphate (R01529, EC 5.1.3.1). Catalysed by ribulose-phosphate 3-epimerase: SOTONIA3_00123.
Step 14: D-Ribulose 5-phosphate => D-Ribulose 1,5-bisphosphate. Reaction R01523. No gene is listed for this step.

Further reactions
* Oxaloacetate => (S)-Malate. (S)-Malate + NAD+ <=> Oxaloacetate + NADH + H+ (R00342, EC 1.1.1.37). Catalysed by malate dehydrogenase: SOTONIA3_00396.

The pathway described above: Carbon fixation in photosynthetic organisms - Chlamydia trachomatis Ia/SotonIa3
KEGG pathway ctrj00710
Class: Metabolism > Energy metabolism
